A KEGG organism pathway
Organism: Chromobacterium sp. HL1 (Prokaryotes > Bacteria > Betaproteobacteria > Neisseriales)
Genes are placed on KEGG's reference pathway by orthology. The organism may not use every step.
Only part of this genome's gene assignments is listed here.

Reactions
D-Gluconic acid => 6-Phospho-D-gluconate. ATP + D-Gluconic acid <=> ADP + 6-Phospho-D-gluconate (R01737, EC 2.7.1.12). Catalysed by gluconokinase: gntK (AB1Z25_11315).

Name of this pathway: Pentose phosphate pathway - Chromobacterium sp. HL1
KEGG pathway chhl00030
Class: Metabolism > Carbohydrate metabolism

The pentose phosphate pathway is a process of glucose turnover that produces NADPH as reducing equivalents and pentoses as essential parts of nucleotides. There are two different phases in the pathway. One is irreversible oxidative phase in which glucose-6P is converted to ribulose-5P by oxidative decarboxylation, and NADPH is generated. The other is reversible non-oxidative phase in which phosphorylated sugars are interconverted to generate xylulose-5P, ribulose-5P, and ribose-5P. Phosphoribosyl pyrophosphate (PRPP) formed from ribose-5P is an activated compound used in the biosynthesis of histidine and purine/pyrimidine nucleotides. This pathway map also shows the Entner-Doudoroff pathway where 6-P-gluconate is dehydrated and then cleaved into pyruvate and glyceraldehyde-3P.
